AGORA2 Salmonella enterica subsp enterica serovar Enteritidis str 640631: Heme synthesis
Organism: Salmonella enterica subsp enterica serovar Enteritidis str 640631
9 reactions and 11 genes.

- Fe2+ + Protoporphyrin → 2 H+ + Protoheme in the cytosol. Ferrochelatase, Cytosol, encoded by SEEE0631_RS40515. MetaNetX MNXR70157.
- Farnesyl diphosphate + H2O + Protoheme → Heme O + Diphosphate in the cytosol. Heme O synthase (EC 2.5.1.-), encoded by SEEE0631_RS40755. MetaNetX MNXR83103.
- L-Glutamate 1-semialdehyde ⇌ 5-Amino-4-oxopentanoate in the cytosol. glutamate-1-semialdehyde aminotransferase (EC 5.4.3.8), encoded by SEEE0631_RS27205. MetaNetX MNXR2422.
- 2 5-Amino-4-oxopentanoate → 2 H2O + H+ + Porphobilinogen in the cytosol. Porphobilinogen Synthase (EC 4.2.1.24), encoded by SEEE0631_RS41095. Rhea 24067; KEGG R00036; MetaNetX MNXR103095.
- H2O + 4 Porphobilinogen → Hydroxymethylbilane + 4 Ammonium in the cytosol. Hydroxymethylbilane Synthase (EC 2.5.1.61, 4.3.1.8), encoded by SEEE0631_RS41790. Rhea 13188; KEGG R00084; MetaNetX MNXR100658.
- Hydroxymethylbilane → H2O + Uroporphyrinogen III in the cytosol. Uroporphyrinogen-Iii Synthase (EC 4.2.1.75), encoded by (WP_000025494.1 or SEEE0631_RS41785) or (WP_001272703.1 or SEEE0631_RS41105). KEGG R03165; MetaNetX MNXR105139.
- 4 H+ + Uroporphyrinogen III → 4 CO2 + Coproporphyrinogen III in the cytosol. Uroporphyrinogen Decarboxylase (Uroporphyrinogen Iii) (EC 4.1.1.37), encoded by SEEE0631_RS37505. KEGG R03197; MetaNetX MNXR105140.
- Coproporphyrinogen III + 2 H+ + O2 → 2 CO2 + 2 H2O + Protoporphyrinogen IX in the cytosol. Coproporphyrinogen Oxidase (O2 Required) (EC 1.3.3.3), encoded by SEEE0631_RS42300. Rhea 18260; KEGG R03220; MetaNetX MNXR96880.
- UroporphyrinogenI + 4 H+ → 4 CO2 + Coproporphyrinogen I in the cytosol. uroporphyrinogen decarboxylase (uroporphyrinogen I) (EC 4.1.1.37), encoded by SEEE0631_RS37505. MetaNetX MNXR5289.